SRR9274835.asm1 (Gibbons-Lab/2021_microbiome_course_data): Transport, Inner Membrane (part 2 of 2)
Organism: an organism or community that the file does not name
172 reactions and 66 genes.
The model file names no subsystems; reactions are grouped by the subsystem or pathway that their identifiers have in BiGG, VMH, KEGG or MetaCyc, so a group may be only a fragment of its pathway.

- ATP [cytosol] + H2O [cytosol] + 1,2-didodecanoyl-sn-glycerol 3-phosphate [cytosol] => ADP [cytosol] + H+ [cytosol] + 1,2-didodecanoyl-sn-glycerol 3-phosphate [periplasm] + Phosphate [cytosol]. Phosphatidate transport via ABC system (n-C12:0, periplasm), encoded by k141_111_6 or k141_292_69. MetaNetX MNXR102304.
- ATP [cytosol] + H2O [cytosol] + 1,2-ditetradecanoyl-sn-glycerol 3-phosphate [cytosol] => ADP [cytosol] + H+ [cytosol] + 1,2-ditetradecanoyl-sn-glycerol 3-phosphate [periplasm] + Phosphate [cytosol]. Phosphatidate transport via ABC system (n-C14:0, periplasm), encoded by k141_111_6 or k141_292_69. MetaNetX MNXR102305.
- ATP [cytosol] + H2O [cytosol] + 1,2-ditetradec-7-enoyl-sn-glycerol 3-phosphate [cytosol] => ADP [cytosol] + H+ [cytosol] + 1,2-ditetradec-7-enoyl-sn-glycerol 3-phosphate [periplasm] + Phosphate [cytosol]. Phosphatidate transport via ABC system (n-C14:1, periplasm), encoded by k141_111_6 or k141_292_69. MetaNetX MNXR102306.
- ATP [cytosol] + H2O [cytosol] + 1,2-dihexadecanoyl-sn-glycerol 3-phosphate [cytosol] => ADP [cytosol] + H+ [cytosol] + 1,2-dihexadecanoyl-sn-glycerol 3-phosphate [periplasm] + Phosphate [cytosol]. Phosphatidate transport via ABC system (n-C16:0, periplasm), encoded by k141_111_6 or k141_292_69. MetaNetX MNXR102307.
- ATP [cytosol] + H2O [cytosol] + 1,2-dihexadec-9-enoyl-sn-glycerol 3-phosphate [cytosol] => ADP [cytosol] + H+ [cytosol] + 1,2-dihexadec-9-enoyl-sn-glycerol 3-phosphate [periplasm] + Phosphate [cytosol]. Phosphatidate transport via ABC system (n-C16:1, periplasm), encoded by k141_111_6 or k141_292_69. MetaNetX MNXR102308.
- ATP [cytosol] + H2O [cytosol] + 1,2-dioctadecanoyl-sn-glycerol 3-phosphate [cytosol] => ADP [cytosol] + H+ [cytosol] + 1,2-dioctadecanoyl-sn-glycerol 3-phosphate [periplasm] + Phosphate [cytosol]. Phosphatidate transport via ABC system (n-C18:0, periplasm), encoded by k141_111_6 or k141_292_69. MetaNetX MNXR102309.
- ATP [cytosol] + H2O [cytosol] + 1,2-dioctadec-11-enoyl-sn-glycerol 3-phosphate [cytosol] => ADP [cytosol] + H+ [cytosol] + 1,2-dioctadec-11-enoyl-sn-glycerol 3-phosphate [periplasm] + Phosphate [cytosol]. Phosphatidate transport via ABC system (n-C18:1, periplasm), encoded by k141_111_6 or k141_292_69. MetaNetX MNXR102310.
- ATP [cytosol] + H2O [cytosol] + Phosphatidylethanolamine (didodecanoyl, n-C12:0) [cytosol] => ADP [cytosol] + H+ [cytosol] + Phosphatidylethanolamine (didodecanoyl, n-C12:0) [periplasm] + Phosphate [cytosol]. Phosphatidylethanolamine transport via ABC system (n-C12:0, periplasm), encoded by k141_111_6 or k141_292_69. MetaNetX MNXR102441.
- ATP [cytosol] + H2O [cytosol] + Phosphatidylethanolamine (ditetradecanoyl, n-C14:0) [cytosol] => ADP [cytosol] + H+ [cytosol] + Phosphatidylethanolamine (ditetradecanoyl, n-C14:0) [periplasm] + Phosphate [cytosol]. Phosphatidylethanolamine transport via ABC system (n-C14:0, periplasm), encoded by k141_111_6 or k141_292_69. MetaNetX MNXR102442.
- ATP [cytosol] + H2O [cytosol] + Phosphatidylethanolamine (ditetradec-7-enoyl, n-C14:1) [cytosol] => ADP [cytosol] + H+ [cytosol] + Phosphatidylethanolamine (ditetradec-7-enoyl, n-C14:1) [periplasm] + Phosphate [cytosol]. Phosphatidylethanolamine transport via ABC system (n-C14:1, periplasm), encoded by k141_111_6 or k141_292_69. MetaNetX MNXR102443.
- ATP [cytosol] + H2O [cytosol] + Phosphatidylethanolamine (dihexadecanoyl, n-C16:0) [cytosol] => ADP [cytosol] + H+ [cytosol] + Phosphatidylethanolamine (dihexadecanoyl, n-C16:0) [periplasm] + Phosphate [cytosol]. Phosphatidylethanolamine transport via ABC system (n-C16:0, periplasm), encoded by k141_111_6 or k141_292_69. MetaNetX MNXR102444.
- ATP [cytosol] + H2O [cytosol] + Phosphatidylethanolamine (dihexadec-9enoyl, n-C16:1) [cytosol] => ADP [cytosol] + H+ [cytosol] + Phosphatidylethanolamine (dihexadec-9enoyl, n-C16:1) [periplasm] + Phosphate [cytosol]. Phosphatidylethanolamine transport via ABC system (n-C16:1, periplasm), encoded by k141_111_6 or k141_292_69. MetaNetX MNXR102445.
- ATP [cytosol] + H2O [cytosol] + Phosphatidylethanolamine (dioctadecanoyl, n-C18:0) [cytosol] => ADP [cytosol] + H+ [cytosol] + Phosphatidylethanolamine (dioctadecanoyl, n-C18:0) [periplasm] + Phosphate [cytosol]. Phosphatidylethanolamine transport via ABC system (n-C18:0, periplasm), encoded by k141_111_6 or k141_292_69. MetaNetX MNXR102450.
- ATP [cytosol] + H2O [cytosol] + Phosphatidylethanolamine (dioctadec-11-enoyl, n-C18:1) [cytosol] => ADP [cytosol] + H+ [cytosol] + Phosphatidylethanolamine (dioctadec-11-enoyl, n-C18:1) [periplasm] + Phosphate [cytosol]. Phosphatidylethanolamine transport via ABC system (n-C18:1, periplasm), encoded by k141_111_6 or k141_292_69. MetaNetX MNXR102459.
- ATP [cytosol] + H2O [cytosol] + Phosphatidylglycerol (didodecanoyl, n-C12:0) [cytosol] => ADP [cytosol] + H+ [cytosol] + Phosphatidylglycerol (didodecanoyl, n-C12:0) [periplasm] + Phosphate [cytosol]. Phosphatidylglycerol transport via ABC system (n-C12:0, periplasm), encoded by k141_111_6 or k141_292_69. MetaNetX MNXR102516.
- ATP [cytosol] + H2O [cytosol] + Phosphatidylglycerol (ditetradecanoyl, n-C14:0) [cytosol] => ADP [cytosol] + H+ [cytosol] + Phosphatidylglycerol (ditetradecanoyl, n-C14:0) [periplasm] + Phosphate [cytosol]. Phosphatidylglycerol transport via ABC system (n-C14:0, periplasm), encoded by k141_111_6 or k141_292_69. MetaNetX MNXR102517.
- ATP [cytosol] + H2O [cytosol] + Phosphatidylglycerol (ditetradec-7-enoyl, n-C14:1) [cytosol] => ADP [cytosol] + H+ [cytosol] + Phosphatidylglycerol (ditetradec-7-enoyl, n-C14:1) [periplasm] + Phosphate [cytosol]. Phosphatidylglycerol transport via ABC system (n-C14:1, periplasm), encoded by k141_111_6 or k141_292_69. MetaNetX MNXR102518.
- ATP [cytosol] + H2O [cytosol] + Phosphatidylglycerol (dihexadecanoyl, n-C16:0) [cytosol] => ADP [cytosol] + H+ [cytosol] + Phosphatidylglycerol (dihexadecanoyl, n-C16:0) [periplasm] + Phosphate [cytosol]. Phosphatidylglycerol transport via ABC system (n-C16:0, periplasm), encoded by k141_111_6 or k141_292_69. MetaNetX MNXR102519.
- ATP [cytosol] + H2O [cytosol] + Phosphatidylglycerol (dihexadec-9-enoyl, n-C16:1) [cytosol] => ADP [cytosol] + H+ [cytosol] + Phosphatidylglycerol (dihexadec-9-enoyl, n-C16:1) [periplasm] + Phosphate [cytosol]. Phosphatidylglycerol transport via ABC system (n-C16:1, periplasm), encoded by k141_111_6 or k141_292_69. MetaNetX MNXR102520.
- ATP [cytosol] + H2O [cytosol] + Phosphatidylglycerol (dioctadecanoyl, n-C18:0) [cytosol] => ADP [cytosol] + H+ [cytosol] + Phosphatidylglycerol (dioctadecanoyl, n-C18:0) [periplasm] + Phosphate [cytosol]. Phosphatidylglycerol transport via ABC system (n-C18:0, periplasm), encoded by k141_111_6 or k141_292_69. MetaNetX MNXR102521.
- ATP [cytosol] + H2O [cytosol] + Phosphatidylglycerol (dioctadec-11-enoyl, n-C18:1) [cytosol] => ADP [cytosol] + H+ [cytosol] + Phosphatidylglycerol (dioctadec-11-enoyl, n-C18:1) [periplasm] + Phosphate [cytosol]. Phosphatidylglycerol transport via ABC system (n-C18:1, periplasm), encoded by k141_111_6 or k141_292_69. MetaNetX MNXR102524.
- ATP [cytosol] + H2O [cytosol] + Phosphatidylglycerophosphate (didodecanoyl, n-C12:0) [cytosol] => ADP [cytosol] + H+ [cytosol] + Phosphatidylglycerophosphate (didodecanoyl, n-C12:0) [periplasm] + Phosphate [cytosol]. Phosphatidylglycerophosphate transport via ABC system (n-C12:0, periplasm), encoded by k141_111_6 or k141_292_69. MetaNetX MNXR102550.
- ATP [cytosol] + H2O [cytosol] + Phosphatidylglycerophosphate (ditetradecanoyl, n-C14:0) [cytosol] => ADP [cytosol] + H+ [cytosol] + Phosphatidylglycerophosphate (ditetradecanoyl, n-C14:0) [periplasm] + Phosphate [cytosol]. Phosphatidylglycerophosphate transport via ABC system (n-C14:0, periplasm), encoded by k141_111_6 or k141_292_69. MetaNetX MNXR102551.
- ATP [cytosol] + H2O [cytosol] + Phosphatidylglycerophosphate (ditetradec-7-enoyl, n-C14:1) [cytosol] => ADP [cytosol] + H+ [cytosol] + Phosphatidylglycerophosphate (ditetradec-7-enoyl, n-C14:1) [periplasm] + Phosphate [cytosol]. Phosphatidylglycerophosphate transport via ABC system (n-C14:1, periplasm), encoded by k141_111_6 or k141_292_69. MetaNetX MNXR102552.
- ATP [cytosol] + H2O [cytosol] + Phosphatidylglycerophosphate (dihexadecanoyl, n-C16:0) [cytosol] => ADP [cytosol] + H+ [cytosol] + Phosphatidylglycerophosphate (dihexadecanoyl, n-C16:0) [periplasm] + Phosphate [cytosol]. Phosphatidylglycerophosphate transport via ABC system (n-C16:0, periplasm), encoded by k141_111_6 or k141_292_69. MetaNetX MNXR102553.
- ATP [cytosol] + H2O [cytosol] + Phosphatidylglycerophosphate (dihexadec-9-enoyl, n-C16:1) [cytosol] => ADP [cytosol] + H+ [cytosol] + Phosphatidylglycerophosphate (dihexadec-9-enoyl, n-C16:1) [periplasm] + Phosphate [cytosol]. Phosphatidylglycerophosphate transport via ABC system (n-C16:1, periplasm), encoded by k141_111_6 or k141_292_69. MetaNetX MNXR102554.
- ATP [cytosol] + H2O [cytosol] + Phosphatidylglycerophosphate (dioctadecanoyl, n-C18:0) [cytosol] => ADP [cytosol] + H+ [cytosol] + Phosphatidylglycerophosphate (dioctadecanoyl, n-C18:0) [periplasm] + Phosphate [cytosol]. Phosphatidylglycerophosphate transport via ABC system (n-C18:0, periplasm), encoded by k141_111_6 or k141_292_69. MetaNetX MNXR102555.
- ATP [cytosol] + H2O [cytosol] + Phosphatidylglycerophosphate (dioctadec-11-enoyl, n-C18:1) [cytosol] => ADP [cytosol] + H+ [cytosol] + Phosphatidylglycerophosphate (dioctadec-11-enoyl, n-C18:1) [periplasm] + Phosphate [cytosol]. Phosphatidylglycerophosphate transport via ABC system (n-C18:1, periplasm), encoded by k141_111_6 or k141_292_69. MetaNetX MNXR102558.
- 3 Sodium [periplasm] + Phosphate [periplasm] => 3 Sodium [cytosol] + Phosphate [cytosol]. Phosphate transport in via three Na+ symporter (periplasm), no gene assigned. MetaNetX MNXR102874.
- ATP [cytosol] + H2O [cytosol] + L-Proline [periplasm] => ADP [cytosol] + H+ [cytosol] + Phosphate [cytosol] + L-Proline [cytosol]. L-proline transport via ABC system (periplasm), encoded by k141_110_14 or k141_111_168 or k141_341_26 or (k141_381_278 and k141_381_280). Rhea 29815, 29816; MetaNetX MNXR103210.
- H+ [periplasm] + L-Proline [periplasm] => H+ [cytosol] + L-Proline [cytosol]. L-proline reversible transport via proton symport (periplasm), encoded by k141_323_16. Rhea 28963, 28964; MetaNetX MNXR103211.
- ATP [cytosol] + H2O [cytosol] + Putrescine [periplasm] => ADP [cytosol] + H+ [cytosol] + Phosphate [cytosol] + Putrescine [cytosol]. Putrescine transport via ABC system (periplasm) (EC 3.6.3.31), encoded by k141_119_12 or k141_327_24 or k141_341_26 or k141_381_111 or k141_381_311 or k141_381_357 or k141_69_76 or (k141_215_1 and k141_381_111). Rhea 29995, 29996; MetaNetX MNXR103338.
- H+ [periplasm] + Putrescine [periplasm] => H+ [cytosol] + Putrescine [cytosol]. Putrescine transport in via proton symport, encoded by k141_12_93. Rhea 28891, 28892; MetaNetX MNXR103340.
- Quinate [periplasm] <=> Quinate [cytosol]. Quinate transport (periplasm), no gene assigned. Rhea 35195, 35196; MetaNetX MNXR103397.
- H+ [periplasm] + Quinate [periplasm] => H+ [cytosol] + Quinate [cytosol]. Quinateproton symport transport, encoded by k141_185_62. MetaNetX MNXR103399.
- 3 Hydroxytetradecanoic acid [periplasm] <=> 3 Hydroxytetradecanoic acid [cytosol]. R 3 Hydroxy acid transport diffusion C140   periplasm, no gene assigned.
- 3 hydroxyhexanoic acid [periplasm] <=> 3 hydroxyhexanoic acid [cytosol]. R 3 Hydroxy acid transport diffusion C60   periplasm, no gene assigned.
- 3 hydroxyoctanoic acid [periplasm] <=> 3 hydroxyoctanoic acid [cytosol]. R 3 Hydroxy acid transport diffusion C80   periplasm, no gene assigned.
- ATP [cytosol] + H2O [cytosol] + D-Ribose [periplasm] => ADP [cytosol] + H+ [cytosol] + Phosphate [cytosol] + D-Ribose [cytosol]. D-ribose transport via ABC system (periplasm) (EC 3.6.3.17), encoded by k141_119_50 or k141_381_292 or k141_381_322. Rhea 29903, 29904; MetaNetX MNXR104034.
- ATP [cytosol] + H2O [cytosol] + Salmochelin-S4 [cytosol] => ADP [cytosol] + H+ [cytosol] + Phosphate [cytosol] + Salmochelin-S4 [periplasm]. Salmochelin S4 transport via ABC system periplasm, encoded by k141_292_69. MetaNetX MNXR104260.
- H+ [periplasm] + Shikimate [periplasm] => H+ [cytosol] + Shikimate [cytosol]. Shikimate transport in via proton symport (periplasm), encoded by k141_185_62. Rhea 28971, 28972; MetaNetX MNXR104393.
- ATP [cytosol] + H2O [cytosol] + Sulfite [periplasm] => ADP [cytosol] + H+ [cytosol] + Phosphate [cytosol] + Sulfite [cytosol]. Sulfite transport via ABC system (periplasm), encoded by k141_119_69 or (k141_119_69 and k141_341_34). MetaNetX MNXR104458.
- Phosphoenolpyruvate [cytosol] + Sucrose [periplasm] => Pyruvate [cytosol] + Sucrose 6-phosphate [cytosol]. Sucrose transport via PEP:Pyr  (periplasm), encoded by k141_292_93. MetaNetX MNXR104643.
- ATP [cytosol] + H2O [cytosol] + L-Threonine [periplasm] => ADP [cytosol] + H+ [cytosol] + Phosphate [cytosol] + L-Threonine [cytosol]. L-threonine transport via ABC system (periplasm), encoded by k141_119_69 or k141_327_93. MetaNetX MNXR104849.
- 2 4 6 Trinitrotoluene [periplasm] => 2 4 6 Trinitrotoluene [cytosol]. Trinitrotoluene transport via diffusion  periplasm to cytosol  irreversible, no gene assigned.
- Phosphoenolpyruvate [cytosol] + Trehalose [periplasm] => Pyruvate [cytosol] + Alpha,alpha'-Trehalose 6-phosphate [cytosol]. Trehalose transport via PEP:Pyr PTS (periplasm) (EC 2.7.1.69), encoded by k141_292_93 or (k141_292_93 and k141_328_122). MetaNetX MNXR104931.
- H+ [periplasm] + Uracil [periplasm] => H+ [cytosol] + Uracil [cytosol]. Uracil transport in via proton symport (periplasm), encoded by k141_110_19 or k141_119_75. Rhea 29239, 29240; MetaNetX MNXR105148.
- Urea [periplasm] <=> Urea [cytosol]. Urea transport via facilitate diffusion (periplasm), encoded by k141_111_87. Rhea 32799, 32800; MetaNetX MNXR105156.
- ATP [cytosol] + H2O [cytosol] + L-Valine [periplasm] => ADP [cytosol] + H+ [cytosol] + Phosphate [cytosol] + L-Valine [cytosol]. L-valine transport via ABC system (periplasm), encoded by k141_119_69 or k141_327_93 or (k141_381_278 and k141_381_280). Rhea 29803, 29804; MetaNetX MNXR105187.
- H+ [periplasm] + L-Valine [periplasm] => H+ [cytosol] + L-Valine [cytosol]. L-valine reversible transport via proton symport (periplasm), encoded by k141_341_9. MetaNetX MNXR105188.
- H+ [periplasm] + Xanthine [periplasm] => H+ [cytosol] + Xanthine [cytosol]. Xanthine transport in via proton symport (periplasm), encoded by k141_110_19 or k141_119_75. Rhea 29663, 29664; MetaNetX MNXR105227.
- Xanthine [periplasm] <=> Xanthine [cytosol]. Xanthine reversible transport (periplasm), no gene assigned. MetaNetX MNXR105226.
- ATP [cytosol] + H2O [cytosol] + D-Xylose [periplasm] => ADP [cytosol] + H+ [cytosol] + Phosphate [cytosol] + D-Xylose [cytosol]. D-xylose transport via ABC system (periplasm), encoded by k141_292_135. Rhea 29899, 29900; MetaNetX MNXR105268.
- Arsenate [periplasm] + H+ [periplasm] => Arsenate [cytosol] + H+ [cytosol]. Arsenate reversible transport via symport (periplasm), encoded by k141_381_386. MetaNetX MNXR96074.
- Arsenate [cytosol] + Sodium [periplasm] => Arsenate [periplasm] + Sodium [cytosol]. Arsenate transporter via sodium antiport (periplasm), no gene assigned. MetaNetX MNXR96075.
- Cadmium [cytosol] + H+ [periplasm] + Potassium [periplasm] => Cadmium [periplasm] + H+ [cytosol] + Potassium [cytosol]. Cadmium (Cd+2) transport out via proton antiport (periplasm), encoded by k141_381_154. MetaNetX MNXR96498.
- Potassium [cytosol] + Ammonium [periplasm] => Potassium [periplasm] + Ammonium [cytosol]. Ammonium transport out via K+ antiport (periplasm), encoded by k141_292_60. MetaNetX MNXR101952.
- Co2+ [cytosol] + H+ [periplasm] + Potassium [periplasm] => Co2+ [periplasm] + H+ [cytosol] + Potassium [cytosol]. Cobalt transport out via proton antiporter (periplasm), encoded by k141_381_154. MetaNetX MNXR96822.
- H+ [periplasm] + Potassium [periplasm] + Nickel [cytosol] => H+ [cytosol] + Potassium [cytosol] + Nickel [periplasm]. Nickel transport out via antiport (periplasm), encoded by k141_381_154. MetaNetX MNXR101957.
- H+ [periplasm] + Potassium [periplasm] + Zinc [cytosol] => H+ [cytosol] + Potassium [cytosol] + Zinc [periplasm]. Zinc transport out via antiport (periplasm), encoded by k141_381_154. MetaNetX MNXR105279.
- ATP [cytosol] + Choline [periplasm] + H2O [cytosol] => ADP [cytosol] + Choline [cytosol] + H+ [cytosol] + Phosphate [cytosol]. Choline transport via ABC system (periplasm), encoded by k141_381_111 or k141_68_5. Rhea 38715, 38716; MetaNetX MNXR96691.
- Choline [cytosol] + H+ [periplasm] => Choline [periplasm] + H+ [cytosol]. Choline transport via proton antiport (periplasm), no gene assigned.
- ATP [cytosol] + D-Carnitine [periplasm] + H2O [cytosol] => ADP [cytosol] + D-Carnitine [cytosol] + H+ [cytosol] + Phosphate [cytosol]. D-carnitine transport via ABC system (periplasm), encoded by k141_111_168. MetaNetX MNXR96902.
- D-Carnitine [cytosol] + L-Carnitine [periplasm] => D-Carnitine [periplasm] + L-Carnitine [cytosol]. L-carnitine/D-carnitine antiporter (periplasm), no gene assigned. MetaNetX MNXR96909.
- ATP [cytosol] + Chromate [periplasm] + H2O [cytosol] => ADP [cytosol] + Chromate [cytosol] + H+ [cytosol] + Phosphate [cytosol]. Chromate transport via ABC system (periplasm), encoded by k141_119_69 or (k141_119_69 and k141_341_34). MetaNetX MNXR96912.
- Chromate [cytosol] + H+ [periplasm] => Chromate [periplasm] + H+ [cytosol]. Chromate transport out via proton antiport (cytoplasm to periplasm), no gene assigned. MetaNetX MNXR96913.
- ATP [cytosol] + L-Cysteine [cytosol] + H2O [cytosol] => ADP [cytosol] + L-Cysteine [periplasm] + H+ [cytosol] + Phosphate [cytosol]. L-cysteine export via ABC system (cytoplasm to periplasm) (EC 3.6.3.21), encoded by k141_111_5 or k141_381_79 or (k141_111_6 and k141_381_79). Rhea 29783, 29784; MetaNetX MNXR97026.
- ATP [cytosol] + L-Cysteine [periplasm] + H2O [cytosol] => ADP [cytosol] + L-Cysteine [cytosol] + H+ [cytosol] + Phosphate [cytosol]. L-cysteine uptake via ABC system (periplasm) (EC 3.6.3.21), encoded by k141_238_15 or k141_381_391. Rhea 29783, 29784; MetaNetX MNXR97025.
- ATP [cytosol] + Glycine betaine [periplasm] + H2O [cytosol] => ADP [cytosol] + Glycine betaine [cytosol] + H+ [cytosol] + Phosphate [cytosol]. Glycine betaine transport via ABC system (periplasm), encoded by k141_111_168 or k141_381_111 or k141_68_5. Rhea 32783, 32784; MetaNetX MNXR100314.
- Glycine betaine [cytosol] + H+ [periplasm] => Glycine betaine [periplasm] + H+ [cytosol]. Glycine betaine transport via proton antiport (periplasm), no gene assigned.
- Glycine [periplasm] + H+ [periplasm] => Glycine [cytosol] + H+ [cytosol]. Glycine transport in via proton symport (periplasm), encoded by k141_12_93. Rhea 28899, 28900; MetaNetX MNXR100368.
- Glycine [cytosol] <=> Glycine [periplasm]. Glycine transport via facillitated diffusion, encoded by k141_111_87.
- ATP [cytosol] + Reduced glutathione [cytosol] + H2O [cytosol] => ADP [cytosol] + Reduced glutathione [periplasm] + H+ [cytosol] + Phosphate [cytosol]. Glutathione export via ABC system (cytoplasm to periplasm), encoded by k141_111_5 or k141_111_6 or k141_381_79 or (k141_111_6 and k141_381_79). Rhea 29787, 29788; MetaNetX MNXR100447.
- ATP [cytosol] + Reduced glutathione [periplasm] + H2O [cytosol] => ADP [cytosol] + Reduced glutathione [cytosol] + H+ [cytosol] + Phosphate [cytosol]. Reduced glutathione via ABC system (periplasm), encoded by k141_381_182 and k141_381_222 and k141_381_223. Rhea 29787, 29788; MetaNetX MNXR100448.
- H+ [periplasm] + L-Phenylalanine [periplasm] => H+ [cytosol] + L-Phenylalanine [cytosol]. L-phenylalanine reversible transport via proton symport (periplasm), encoded by k141_323_16 or k141_69_28. Rhea 28923, 28924; MetaNetX MNXR102635.
- L-Phenylalanine [cytosol] => L-Phenylalanine [periplasm]. L-phenylalanine transport out (periplasm), encoded by k141_69_28.
- ATP [cytosol] + H2O [cytosol] + Spermidine [periplasm] => ADP [cytosol] + H+ [cytosol] + Phosphate [cytosol] + Spermidine [cytosol]. Spermidine transport via ABC system (periplasm) (EC 3.6.3.31), encoded by k141_119_12 or k141_327_24 or k141_341_26 or k141_381_357 or k141_69_76 or (k141_215_1 and k141_381_111). Rhea 29999, 30000; MetaNetX MNXR104494.
- H+ [periplasm] + Spermidine [cytosol] => H+ [cytosol] + Spermidine [periplasm]. Spermidine transport out via proton antiport (periplasm), no gene assigned. Rhea 28735, 28736; MetaNetX MNXR104497.
- H+ [periplasm] + L-Tryptophan [periplasm] => H+ [cytosol] + L-Tryptophan [cytosol]. L-tryptophan reversible transport via proton symport (periplasm), encoded by k141_323_16 or k141_69_28. Rhea 28879, 28880; MetaNetX MNXR104950.
- L-Tryptophan [cytosol] => L-Tryptophan [periplasm]. L-tryptophan transport out (periplasm), encoded by k141_69_28.
- H+ [periplasm] + L-Tyrosine [periplasm] => H+ [cytosol] + L-Tyrosine [cytosol]. L-tyrosine reversible transport via proton symport (periplasm), encoded by k141_323_16 or k141_69_28. Rhea 28875, 28876; MetaNetX MNXR105003.
- L-Tyrosine [cytosol] => L-Tyrosine [periplasm]. L-tyrosine transport out (periplasm), encoded by k141_69_28.